yHMPu5000034710_Kluyveromyces_dobzhanskii (Yeast-Species-GEMs, models): Galactose metabolism
Organism: The Consensus Genome-Scale Metabolic Model of Yeast
14 reactions and 19 genes.

reaction | equation | compartment | EC | gene rule | PMID
r_0198: alpha-glucosidase | H2O + maltose => 2 D-glucose | cytoplasm | 3.2.1.10, 3.2.1.20 | MAL32 or IMA1 or MAL12 or IMA3 or IMA5 or IMA4 | -
r_0534: hexokinase (D-glucose:ATP) | ATP + D-glucose => ADP + D-glucose 6-phosphate + H+ | cytoplasm | 2.7.1.1, 2.7.1.2 | GLK1 or HXK1 or HXK2 | -
r_0888: phosphoglucomutase | D-glucose 6-phosphate <=> D-glucose 1-phosphate | cytoplasm | 5.4.2.2 | PGM2 or PGM1 | -
r_1071: UDPglucose--hexose-1-phosphate uridylyltransferase | alpha-D-galactose 1-phosphate + UDP-D-glucose <=> D-glucose 1-phosphate + UDP-D-galactose | cytoplasm | 2.7.7.12 | GAL7 | -
r_1084: UTP-glucose-1-phosphate uridylyltransferase | D-glucose 1-phosphate + H+ + UTP <=> diphosphate + UDP-D-glucose | cytoplasm | 2.7.7.9 | UGP1 | -
r_1070: UDPglucose 4-epimerase | UDP-D-glucose <=> UDP-D-galactose | cytoplasm | 5.1.3.2, 5.1.3.3 | GAL10 | -
r_0458: galactokinase | ATP + D-galactose => ADP + alpha-D-galactose 1-phosphate + H+ | cytoplasm | 2.7.1.6 | GAL1 | -
r_0459: galactose-1-phosphate uridylyltransferase | alpha-D-galactose 1-phosphate + H+ + UTP => diphosphate + UDP-D-galactose | cytoplasm | 2.7.7.12 | GAL7 | -
r_0533: hexokinase (D-fructose:ATP) | ATP + D-fructose => ADP + D-fructose 6-phosphate + H+ | cytoplasm | 2.7.1.1 | HXK1 or HXK2 | -
r_0886: phosphofructokinase | ATP + D-fructose 6-phosphate => ADP + D-fructose 1,6-bisphosphate + H+ | cytoplasm | 2.7.1.11 | PFK2 or (PFK1 and PFK2) | -
r_0535: hexokinase (D-mannose:ATP) | ATP + D-mannose => ADP + D-mannose 6-phosphate + H+ | cytoplasm | 2.7.1.1 | HXK1 or HXK2 | -
r_0887: phosphofructokinase (s7p) | ATP + sedoheptulose 7-phosphate => ADP + H+ + sedoheptulose 1,7-bisphosphate | cytoplasm | 2.7.1.11 | PFK2 or (PFK1 and PFK2) | -
r_0907: phosphopentomutase | alpha-D-ribose 1-phosphate(2-) <=> ribose-5-phosphate | cytoplasm | 5.4.2.2, 5.4.2.7 | PGM1 or PGM2 or PRM15 | -
r_1024: sucrose hydrolyzing enxyme | H2O + sucrose => D-fructose + D-glucose | extracellular | 3.2.1.26 | SUC2 | -